AGORA2 Streptococcus pneumoniae R6M2 PG, a genome-scale metabolic model of Streptococcus pneumoniae R6M2 PG: subsystems with one or two reactions

Benzoate degradation
- 2-Hydroxymuconate <=> 4-Oxalocrotonate in the cytosol. 4-oxalocrotonate tautomerase (EC 5.3.2.6), encoded by KQY_RS0108700.

Vitamin B6 metabolism
- Water + O-Phospho-4-hydroxy-L-threonine => 4-Hydroxy-L-threonine + hydrogenphosphate in the cytosol. 4-Hydroxy-L-threonine synthase (EC 4.2.3.1), encoded by KQY_RS0100260.
- Glyceraldehyde 3-phosphate + L-glutamine + D-ribulose 5-phosphate(2-) => L-glutamate + 3 Water + proton + hydrogenphosphate + Pyridoxal 5-phosphate in the cytosol. Pyridoxine biosynthesis glutamine amidotransferase (EC 2.4.2.-), encoded by KQY_RS0106995 or KQY_RS0107000.

Butanoate metabolism
- (S)-2-Acetolactate + proton => (R)-Acetoin + Carbon dioxide in the cytosol. acetolactate decarboxylase (EC 4.1.1.5), encoded by KQY_RS0103265.
- (R)-Acetoin + Coenzyme A + Nicotinamide adenine dinucleotide <=> Acetaldehyde + Acetyl-CoA + proton + Nicotinamide adenine dinucleotide - reduced in the cytosol. acetoin dehydrogenase complex (EC 2.3.1.190), encoded by KQY_RS0101570 and KQY_RS0101560 and KQY_RS0101565 and KQY_RS0101575.

Fatty acid oxidation
- acyl carrier protein + Acetyl-CoA <=> Acetyl-ACP + Coenzyme A in the cytosol. Acetyl Coenzyme A Acp Transacylase (EC 2.3.1.38), encoded by KQY_RS0106505 and KQY_RS0106530.
- acyl carrier protein + Malonyl-CoA <=> Coenzyme A + Malonyl-[acyl-carrier protein] in the cytosol. Malonyl Coenzyme A-Acp Transacylase (EC 2.3.1.85), encoded by KQY_RS0106515.

Ascorbate and aldarate metabolism
- L-ascorbate-6-phosphate + Water => 3-keto-L-gulonate-6-phosphate + proton in the cytosol. L-ascorbate 6-phosphate lactonase (EC 3.1.1.-), encoded by KQY_RS0100070.

Biotin metabolism
- Holocarboxylase (biotin covalent bound to Lys residue of apoC) + ATP + Bicarbonate => ADP + Carboxybiotin-carboxyl-carrier protein + proton + hydrogenphosphate in the cytosol. biotin-carboxyl-carrier-protein:carbon-dioxide ligase (ADP-forming), encoded by KQY_RS0106500 and unknown gene and KQY_RS0110115 and KQY_RS0106490.

Drug metabolism
- Gemcitabine + Water + proton => 2,2-Difluorodeoxyuridine + Ammonium in the cytosol. Cytidine Deaminase (Gemcitabine), encoded by 1089300.3.201.peg or 1089300.3.583.peg.
- Water + Lactulose => D-Fructose + D-Galactose in the extracellular space. B-Galactosidase (Lactulose), Extracellular, encoded by 1089300.3.1576_8.peg.

Citric acid cycle
- Fumarate + Menaquinol 8 => Menaquinone 8 + Succinate in the cytosol. fumarate reductase (EC 1.3.99.1), no gene assigned.
- 2-Demethylmenaquinol 8 + Fumarate => 2-Demethylmenaquinone 8 + Succinate in the cytosol. fumarate reductase (EC 1.3.99.1), no gene assigned.

Nucleotide sugar metabolism
- dTTP + D-Glucose 1-phosphate + proton => dTDP-glucose(2-) + Diphosphate in the cytosol. Glucose-1-Phosphate Thymidylyltransferase (EC 2.7.7.24), encoded by KQY_RS0108035.
- dTDP-glucose(2-) => dTDP-4-dehydro-6-deoxy-alpha-D-glucose(2-) + Water in the cytosol. DTDPglucose 4, 6-Dehydratase (EC 4.2.1.46), encoded by KQY_RS0108025.

Lipopolysaccharide biosynthesis
- hydrogenphosphate + Sucrose <=> D-Fructose + D-Glucose 1-phosphate in the cytosol. Glucosyltransferase IV, reversible (EC 2.4.1.-), encoded by KQY_RS0110150.
- dTDP-4-dehydro-6-deoxy-L-mannose(2-) + proton + Nicotinamide adenine dinucleotide phosphate - reduced <=> dTDP-L-rhamnose + Nicotinamide adenine dinucleotide phosphate in the cytosol. dTDP-4-dehydrorhamnose reductase, reversible (EC 1.1.1.133), encoded by KQY_RS0108020.

tRNA Charging
- L-Glutamyl-tRNA(Glu) + proton + Nicotinamide adenine dinucleotide phosphate - reduced => L-Glutamate 1-semialdehyde + Nicotinamide adenine dinucleotide phosphate + tRNA (Glu) in the cytosol. glutamyl-tRNA reductase (EC 1.2.1.70), no gene assigned.
- ATP + L-glutamate + tRNA (Glu) => AMP + L-Glutamyl-tRNA(Glu) + Diphosphate in the cytosol. Glutamyl-tRNA synthetase (EC 6.1.1.17), encoded by KQY_RS0100425.

Miscellaneous
- Carbon dioxide + Water <=> proton + Bicarbonate in the cytosol. Carboxylic Acid Dissociation (EC 4.2.1.1), encoded by KQY_RS0100450.

Biosynthesis of siderophore group nonribosomal peptides
- Water + Isochorismate => 2,3-Dihydro-2,3-dihydroxybenzoate + Pyruvate in the cytosol. isochorismatase (EC 3.3.2.1), encoded by KQY_RS0101440.

Glyoxylate and dicarboxylate metabolism
- 2-phosphonatoglycolate(3-) + Water => glycolate + hydrogenphosphate in the cytosol. Phosphoglycolate Phosphatase (EC 3.1.3.18), encoded by KQY_RS0105895.

Oxidative phosphorylation
- Water + Diphosphate => proton + 2 hydrogenphosphate in the cytosol. Inorganic Diphosphatase (EC 3.6.1.1), encoded by KQY_RS0110525.

Lipoate metabolism
- ATP + Lipoate <=> lipoyl-AMP(1-) + Diphosphate in the cytosol. RE1944 (EC 2.3.1.65), encoded by KQY_RS0101555.

ROS detoxification
- 2 proton + 2 superoxide => Hydrogen peroxide + O2 in the cytosol. Superoxide Dismutase (EC 1.15.1.1), encoded by KQY_RS0105510.
- Hydrogen peroxide + Reduced thioredoxin => 2 Water + Oxidized thioredoxin in the cytosol. hydrogen peroxide reductase (thioredoxin) (EC 1.11.1.7), encoded by KQY_RS0101500.

Others
- Water + Peptide-L-methionine + Oxidized thioredoxin <=> Peptide-L-methionine (R)-S-oxide + Reduced thioredoxin in the cytosol. Peptide-methionine thioredoxin-disulfide S-oxidoreductase, encoded by KQY_RS0110365 or KQY_RS0108285.

Sulfur metabolism
- proton + Nicotinamide adenine dinucleotide phosphate - reduced + Oxidized thioredoxin <=> Nicotinamide adenine dinucleotide phosphate + Reduced thioredoxin in the cytosol. Thioredoxin reductase (EC 1.8.1.9), encoded by KQY_RS0106950 or KQY_RS0102010.

Methane metabolism
- formaldehyde + D-xylulose 5-phosphate(2-) <=> glycerone + Glyceraldehyde 3-phosphate in the cytosol. D-Xylulose-5-phosphate:formaldehyde glycolaldehydetransferase, no gene assigned.

Unassigned
- ATP + D-glycerate => 3-Phospho-D-glycerate + ADP + proton in the cytosol. ATP:(R)-Glycerate 3-Phosphotransferase Ec:2.7.1.31, encoded by KQY_RS0102830 or KQY_RS0100685.